De Novo Triacylglycerol Biosynthesis TG(18:4(6Z,9Z,12Z,15Z)/22:5(4Z,7Z,10Z,13Z,16Z)/24:0) (SMP0076170, PW077186)

Organism: Bos taurus
Category: Metabolic

Steps
1. NADH + Dihydroxyacetone phosphate + Hydrogen Ion => NAD + Glycerol 3-phosphate; catalyst: Glycerol-3-phosphate dehydrogenase [NAD(+)], cytoplasmic (GPD1)
2. Glycerol 3-phosphate + Stearidonoyl-CoA => Coenzyme A + LPA(18:4(6Z,9Z,12Z,15Z)/0:0); catalyst: Dihydroxyacetone phosphate acyltransferase (GNPAT)
3. Transport: LPA(18:4(6Z,9Z,12Z,15Z)/0:0) [Mitochondrial Outer Membrane] => LPA(18:4(6Z,9Z,12Z,15Z)/0:0) [Endoplasmic Reticulum Membrane]
4. Osbondoyl-CoA + LPA(18:4(6Z,9Z,12Z,15Z)/0:0) => Coenzyme A + PA(18:4(6Z,9Z,12Z,15Z)/22:5(4Z,7Z,10Z,13Z,16Z)); catalyst: 1-acyl-sn-glycerol-3-phosphate acyltransferase alpha (AGPAT1)
5. Water + PA(18:4(6Z,9Z,12Z,15Z)/22:5(4Z,7Z,10Z,13Z,16Z)) => DG(18:4(6Z,9Z,12Z,15Z)/22:5(4Z,7Z,10Z,13Z,16Z)/0:0) + Phosphate; catalyst: Lipin 1 (LPIN1)
6. Tetracosanoyl-CoA + DG(18:4(6Z,9Z,12Z,15Z)/22:5(4Z,7Z,10Z,13Z,16Z)/0:0) => Coenzyme A + TG(18:4(6Z,9Z,12Z,15Z)/22:5(4Z,7Z,10Z,13Z,16Z)/24:0); catalyst: Diacylglycerol O-acyltransferase 1 (DGAT1)

Linked pathways
Glycolysis via Dihydroxyacetone phosphate

Proteins
Glycerol-3-phosphate dehydrogenase [NAD(+)], cytoplasmic (GPD1, Q5EA88); Dihydroxyacetone phosphate acyltransferase (GNPAT, A4IF87); Lipin 1 (LPIN1, E1BPE8); Diacylglycerol O-acyltransferase 1 (DGAT1, Q8MK44); 1-acyl-sn-glycerol-3-phosphate acyltransferase alpha (AGPAT1, Q95JH2)

Metabolites
Coenzyme A; DG(18:4(6Z,9Z,12Z,15Z)/22:5(4Z,7Z,10Z,13Z,16Z)/0:0); Dihydroxyacetone phosphate; Glycerol 3-phosphate; Hydrogen Ion; LPA(18:4(6Z,9Z,12Z,15Z)/0:0); NAD; NADH; Osbondoyl-CoA; PA(18:4(6Z,9Z,12Z,15Z)/22:5(4Z,7Z,10Z,13Z,16Z)); Phosphate; Stearidonoyl-CoA; TG(18:4(6Z,9Z,12Z,15Z)/22:5(4Z,7Z,10Z,13Z,16Z)/24:0); Tetracosanoyl-CoA; Water

Summary
A triglyceride (TG, triacylglycerol, TAG, or triacylglyceride) is an ester derived from glycerol and three fatty acids. Triglycerides are the main constituents of body fat in humans and other animals, as well as vegetable fat. They are also present in the blood to enable the bidirectional transference of adipose fat and blood glucose from the liver, and are a major component of human skin oils (Wikipedia). De novo biosynthesis of triglycerides is also known as the phosphatidic acid pathway, and it is mainly associated with the liver and adipose tissue. All membrane-localized enzymes are coloured dark green in the image. First, dihydroxyacetone phosphate (or glycerone phosphate) from glycolysis is used by the cytosolic enzyme glycerol-3-phosphate dehydrogenase [NAD(+)] to synthesize sn-glycerol 3-phosphate. Second, the mitochondrial outer membrane enzyme glycerol-3-phosphate acyltransferase esterifies an acyl-group to the sn-1 position of sn-glycerol 3-phosphate to form 1-acyl-sn-glycerol 3-phosphate (lysophosphatidic acid or LPA). The next three steps are localized to the endoplasmic reticulum membrane. The enzyme 1-acyl-sn-glycerol-3-phosphate acyltransferase converts LPA into phosphatidic acid (1,2-diacyl-sn-glycerol 3-phosphate) by esterifying an acyl-group to the sn-2 position of the glycerol backbone. Next, magnesium-dependent phosphatidate phosphatase catalyzes the conversion of phosphatidic acid into diacylglycerol. Last, the enzyme diacylglycerol O-acyltransferase synthesizes triacylglycerol from diacylglycerol and a fatty acyl-CoA.